One subsystem of CS_bin_1_pep (JianfengLiu1/Biohydrogen_GEMs_iMeta), a genome-scale metabolic model of an organism or community that the file does not name: 90 reactions and 25 genes.
The model file names no subsystems; reactions are grouped by the subsystem or pathway that their identifiers have in BiGG, VMH, KEGG or MetaCyc, so a group may be only a fragment of its pathway.

1. 2 Phosphoglycolate transport inout via proton symport
   2-Phosphoglycolate [extracellular space] + H+ [extracellular space] ⇌ 2-Phosphoglycolate [cytosol] + H+ [cytosol]

2. N-Acetyl-D-glucosamine transport via PEP:Pyr PTS
   N-Acetyl-D-glucosamine [extracellular space] + Phosphoenolpyruvate [cytosol] → N-Acetyl-D-glucosamine 6-phosphate [cytosol] + Pyruvate [cytosol]
   Genes: CS_bin_1_GM000764

3. Galactose transport via PTS
   D-Galactose [extracellular space] + Phosphoenolpyruvate [cytosol] ⇌ D-Galactose 6-phosphate [cytosol] + Pyruvate [cytosol]
   Genes: CS_bin_1_GM000764

4. Dipeptide transport via ABC system ala-gln
   Ala-Gln [extracellular space] + ATP [cytosol] + H2O [cytosol] → ADP [cytosol] + Ala-Gln [cytosol] + H+ [cytosol] + Phosphate [cytosol]

5. Dipeptide transport via ABC system ala-gly
   L-alanylglycine [extracellular space] + ATP [cytosol] + H2O [cytosol] → ADP [cytosol] + L-alanylglycine [cytosol] + H+ [cytosol] + Phosphate [cytosol]

6. Dipeptide transport via ABC system ala-his
   Ala-His [extracellular space] + ATP [cytosol] + H2O [cytosol] → ADP [cytosol] + Ala-His [cytosol] + H+ [cytosol] + Phosphate [cytosol]

7. Dipeptide transport via ABC system ala-leu
   Ala-Leu [extracellular space] + ATP [cytosol] + H2O [cytosol] → ADP [cytosol] + Ala-Leu [cytosol] + H+ [cytosol] + Phosphate [cytosol]

8. Dipeptide transport via ABC system ala-thr
   Ala-L-Thr-L [extracellular space] + ATP [cytosol] + H2O [cytosol] → ADP [cytosol] + Ala-L-Thr-L [cytosol] + H+ [cytosol] + Phosphate [cytosol]

9. L-alanine transport via ABC system
   L-Alanine [extracellular space] + ATP [cytosol] + H2O [cytosol] → ADP [cytosol] + L-Alanine [cytosol] + H+ [cytosol] + Phosphate [cytosol]
   Genes: CS_bin_1_GM001868

10. Arbutin transport via PEPPyr PTS
   Arbutin [extracellular space] + Phosphoenolpyruvate [cytosol] → Arbutin 6-phosphate [cytosol] + Pyruvate [cytosol]
   Genes: CS_bin_1_GM000764

11. L-aspartate transport via ABC system, EC 3.6.3.21
   L-Aspartate [extracellular space] + ATP [cytosol] + H2O [cytosol] → ADP [cytosol] + L-Aspartate [cytosol] + H+ [cytosol] + Phosphate [cytosol]
   Genes: CS_bin_1_GM001868

12. Biotin ABC transporter
   ATP [cytosol] + Biotin [extracellular space] + H2O [cytosol] → ADP [cytosol] + Biotin [cytosol] + H+ [cytosol] + Phosphate [cytosol]
   Genes: CS_bin_1_GM000291

13. Calcium efflux  via ABC system, EC 3.6.3.8
   ATP [cytosol] + Calcium [cytosol] + H2O [cytosol] → ADP [cytosol] + Calcium [extracellular space] + H+ [cytosol] + Phosphate [cytosol]
   Genes: CS_bin_1_GM001549

14. Choline transport via ABC system
   ATP [cytosol] + Choline [extracellular space] + H2O [cytosol] → ADP [cytosol] + Choline [cytosol] + H+ [cytosol] + Phosphate [cytosol]
   Genes: CS_bin_1_GM000395

15. L cystine transport via ABC system
   ATP [cytosol] + L-Cystathionine [extracellular space] + H2O [cytosol] → ADP [cytosol] + L-Cystathionine [cytosol] + H+ [cytosol] + Phosphate [cytosol]

16. L-cysteine transport via ABC system, EC 3.6.3.21
   ATP [cytosol] + L-Cysteine [extracellular space] + H2O [cytosol] → ADP [cytosol] + L-Cysteine [cytosol] + H+ [cytosol] + Phosphate [cytosol]
   Genes: CS_bin_1_GM001868

17. Cytidine transport in via proton symport
   Cytidine [extracellular space] + H+ [extracellular space] → Cytidine [cytosol] + H+ [cytosol]

18. Major Facilitator(MFS) TCDB:2.A.1.14.6
   Chloride [extracellular space] ⇌ Chloride [cytosol]
   Genes: CS_bin_1_GM000285

19. Dipeptide transport via ABC system  ala asp
   Ala L asp L [extracellular space] + ATP [cytosol] + H2O [cytosol] → ADP [cytosol] + Ala L asp L [cytosol] + H+ [cytosol] + Phosphate [cytosol]

20. Dipeptide transport via ABC system  gly glu
   ATP [cytosol] + Gly glu L [extracellular space] + H2O [cytosol] → ADP [cytosol] + Gly glu L [cytosol] + H+ [cytosol] + Phosphate [cytosol]

21. Dipeptide transport via ABC system  met ala
   ATP [cytosol] + H2O [cytosol] + Met L ala L C8H16N2O3S [extracellular space] → ADP [cytosol] + H+ [cytosol] + Met L ala L C8H16N2O3S [cytosol] + Phosphate [cytosol]

22. Dipeptide transport via ABC system  gly asp
   ATP [cytosol] + Gly asp L [extracellular space] + H2O [cytosol] → ADP [cytosol] + Gly asp L [cytosol] + H+ [cytosol] + Phosphate [cytosol]

23. Dipeptide transport via ABC system  gly pro L
   ATP [cytosol] + Gly pro L C7H12N2O3 [extracellular space] + H2O [cytosol] → ADP [cytosol] + Gly pro L C7H12N2O3 [cytosol] + H+ [cytosol] + Phosphate [cytosol]

24. Dipeptide transport via ABC system  ala glu
   Ala L glu L [extracellular space] + ATP [cytosol] + H2O [cytosol] → ADP [cytosol] + Ala L glu L [cytosol] + H+ [cytosol] + Phosphate [cytosol]

25. Dipeptide transport via ABC system  gly asn
   ATP [cytosol] + Gly asn L [extracellular space] + H2O [cytosol] → ADP [cytosol] + Gly asn L [cytosol] + H+ [cytosol] + Phosphate [cytosol]

26. D-fructose transport via PEP:Pyr PTS
   D-Fructose [extracellular space] + Phosphoenolpyruvate [cytosol] → D-Fructose 1-phosphate [cytosol] + Pyruvate [cytosol]
   Genes: CS_bin_1_GM000764 or (CS_bin_1_GM000764 and CS_bin_1_GM000856)

27. D-glucosamine transport via PEP:Pyr PTS
   D-Glucosamine [extracellular space] + Phosphoenolpyruvate [cytosol] → D-Glucosamine 6-phosphate [cytosol] + Pyruvate [cytosol]
   Genes: CS_bin_1_GM000764

28. D-glucose transport via ABC system, EC 3.6.3.17
   ATP [cytosol] + D-Glucose [extracellular space] + H2O [cytosol] → ADP [cytosol] + D-Glucose [cytosol] + H+ [cytosol] + Phosphate [cytosol]
   Genes: CS_bin_1_GM000596 or (CS_bin_1_GM000106 and CS_bin_1_GM000596)

29. D-glucose transport via PEP:Pyr PTS
   D-Glucose [extracellular space] + Phosphoenolpyruvate [cytosol] → D-Glucose 6-phosphate [cytosol] + Pyruvate [cytosol]
   Genes: CS_bin_1_GM000764

30. L-glutamine transport via ABC system, EC 3.6.3.21
   ATP [cytosol] + L-Glutamine [extracellular space] + H2O [cytosol] → ADP [cytosol] + L-Glutamine [cytosol] + H+ [cytosol] + Phosphate [cytosol]
   Genes: CS_bin_1_GM001868

31. Glucan transport via ATP transporter
   ATP [cytosol] + Beta-1,3/1,4-glucan (Barley, n=6, Glc beta1->3,4 Glc) [extracellular space] + H2O [cytosol] → ADP [cytosol] + Beta-1,3/1,4-glucan (Barley, n=6, Glc beta1->3,4 Glc) [cytosol] + H+ [cytosol] + Phosphate [cytosol]

32. Glucan transport via ATP transporter
   ATP [cytosol] + Beta-1,3/1,4-glucan (Barley, n=4, Glc beta1->3,4 Glc) [extracellular space] + H2O [cytosol] → ADP [cytosol] + Beta-1,3/1,4-glucan (Barley, n=4, Glc beta1->3,4 Glc) [cytosol] + H+ [cytosol] + Phosphate [cytosol]

33. L-glutamate transport via ABC system, EC 3.6.3.21
   ATP [cytosol] + L-Glutamate [extracellular space] + H2O [cytosol] → ADP [cytosol] + L-Glutamate [cytosol] + H+ [cytosol] + Phosphate [cytosol]
   Genes: CS_bin_1_GM001868

34. Glycine betaine transport via ABC system
   ATP [cytosol] + Glycine betaine [extracellular space] + H2O [cytosol] → ADP [cytosol] + Glycine betaine [cytosol] + H+ [cytosol] + Phosphate [cytosol]
   Genes: CS_bin_1_GM000395

35. Gly-Cys ABC transporters
   ATP [cytosol] + Gly-Cys [extracellular space] + H2O [cytosol] → ADP [cytosol] + Gly-Cys [cytosol] + Phosphate [cytosol]

36. Dipeptide transport via ABC system gly-gln
   ATP [cytosol] + Gly-Gln [extracellular space] + H2O [cytosol] → ADP [cytosol] + Gly-Gln [cytosol] + H+ [cytosol] + Phosphate [cytosol]

37. Tripeptide transport
   ATP [cytosol] + Glycine-glycine-glutamine tripeptide [extracellular space] + H2O [cytosol] → ADP [cytosol] + Glycine-glycine-glutamine tripeptide [cytosol] + H+ [cytosol] + Phosphate [cytosol]

38. Gly-Leu ABC transporters
   ATP [cytosol] + Gly-Leu [extracellular space] + H2O [cytosol] → ADP [cytosol] + Gly-Leu [cytosol] + Phosphate [cytosol]

39. Dipeptide transport via ABC system gly-met
   ATP [cytosol] + Gly-Met [extracellular space] + H2O [cytosol] → ADP [cytosol] + Gly-Met [cytosol] + H+ [cytosol] + Phosphate [cytosol]

40. Gly-Phe ABC transporters
   ATP [cytosol] + Gly-Phe [extracellular space] + H2O [cytosol] → ADP [cytosol] + Gly-Phe [cytosol] + Phosphate [cytosol]

41. Gly-Try ABC transporters
   ATP [cytosol] + Gly-Tyr [extracellular space] + H2O [cytosol] → ADP [cytosol] + Gly-Tyr [cytosol] + Phosphate [cytosol]

42. GMP transport inout via proton symport
   GMP [extracellular space] + H+ [extracellular space] → GMP [cytosol] + H+ [cytosol]

43. Glutathione transport
   ATP [cytosol] + Reduced glutathione [extracellular space] + H2O [cytosol] → ADP [cytosol] + Reduced glutathione [cytosol] + H+ [cytosol] + Phosphate [cytosol]
   Genes: CS_bin_1_GM001868

44. H2s transport (diffusion)
   Hydrogen sulfide [cytosol] ⇌ Hydrogen sulfide [extracellular space]
   Genes: none (spontaneous)

45. Hexadecanoate transport via proton symport
   H+ [periplasm] + Hexadecanoate (n-C16:0) [periplasm] → H+ [cytosol] + Hexadecanoate (n-C16:0) [cytosol]

46. L-histidine transport via ABC system, EC 3.6.3.21
   ATP [cytosol] + H2O [cytosol] + L-Histidine [extracellular space] → ADP [cytosol] + H+ [cytosol] + L-Histidine [cytosol] + Phosphate [cytosol]
   Genes: CS_bin_1_GM001868

47. L-isoleucine transport via ABC system
   ATP [cytosol] + H2O [cytosol] + L-Isoleucine [extracellular space] → ADP [cytosol] + H+ [cytosol] + L-Isoleucine [cytosol] + Phosphate [cytosol]
   Genes: CS_bin_1_GM001868

48. Potassium transport via uniport (facilitated diffusion)
   Potassium [extracellular space] ⇌ Potassium [cytosol]
   Genes: CS_bin_1_GM001615

49. L-leucine transport via ABC system
   ATP [cytosol] + H2O [cytosol] + L-Leucine [extracellular space] → ADP [cytosol] + H+ [cytosol] + L-Leucine [cytosol] + Phosphate [cytosol]
   Genes: CS_bin_1_GM001868

50. Laminoribiose transport via ABC-transporter
   ATP [cytosol] + H2O [cytosol] + Laminaribiose [extracellular space] → ADP [cytosol] + H+ [cytosol] + Laminaribiose [cytosol] + Phosphate [cytosol]

51. Tripeptide transport
   ATP [cytosol] + H2O [cytosol] + Lysine-glutamine-glycine tripeptide [extracellular space] → ADP [cytosol] + H+ [cytosol] + Lysine-glutamine-glycine tripeptide [cytosol] + Phosphate [cytosol]

52. L LACt3
   H+ [extracellular space] + L-Lactate [cytosol] → H+ [cytosol] + L-Lactate [extracellular space]

53. MALTHPabc
   ATP [cytosol] + H2O [cytosol] + Maltoheptaose [extracellular space] → ADP [cytosol] + H+ [cytosol] + Maltoheptaose [cytosol] + Phosphate [cytosol]
   Genes: CS_bin_1_GM000596

54. Maltohexaose transport via ABC system
   ATP [cytosol] + H2O [cytosol] + Maltohexaose [extracellular space] → ADP [cytosol] + H+ [cytosol] + Maltohexaose [cytosol] + Phosphate [cytosol]
   Genes: CS_bin_1_GM000596

55. Maltotriose transport via ABC system, EC 3.6.3
   ATP [cytosol] + H2O [cytosol] + Maltotriose [extracellular space] → ADP [cytosol] + H+ [cytosol] + Maltotriose [cytosol] + Phosphate [cytosol]
   Genes: CS_bin_1_GM000596

56. Maltose transport via ABC system, EC 3.6.3.19
   ATP [cytosol] + H2O [cytosol] + Maltose [extracellular space] → ADP [cytosol] + H+ [cytosol] + Maltose [cytosol] + Phosphate [cytosol]
   Genes: CS_bin_1_GM000596 or (CS_bin_1_GM000106 and CS_bin_1_GM000596)

57. D-mannose transport via PEP:Pyr PTS
   D-Mannose [extracellular space] + Phosphoenolpyruvate [cytosol] → D-Mannose 6-phosphate [cytosol] + Pyruvate [cytosol]
   Genes: CS_bin_1_GM000764

58. L-methionine transport via ABC system
   ATP [cytosol] + H2O [cytosol] + L-Methionine [extracellular space] → ADP [cytosol] + H+ [cytosol] + L-Methionine [cytosol] + Phosphate [cytosol]
   Genes: CS_bin_1_GM001868

59. Magnesium transport in/out via permease (no H+)
   Magnesium [cytosol] ⇌ Magnesium [extracellular space]
   Genes: CS_bin_1_GM000493

60. Mannitol transport via PEP:Pyr PTS
   D-Mannitol [extracellular space] + Phosphoenolpyruvate [cytosol] → D-Mannitol 1-phosphate [cytosol] + Pyruvate [cytosol]
   Genes: CS_bin_1_GM000764

61. Manganese transport via ABC system, EC 3.6.3.35
   ATP [cytosol] + H2O [cytosol] + Manganese [extracellular space] → ADP [cytosol] + H+ [cytosol] + Manganese [cytosol] + Phosphate [cytosol]
   Genes: CS_bin_1_GM000156

62. Manganese transport in via proton symport
   H+ [extracellular space] + Manganese [extracellular space] → H+ [cytosol] + Manganese [cytosol]
   Genes: CS_bin_1_GM000683

63. Phosphate transport via ABC system, EC 3.6.3.27
   ATP [cytosol] + H2O [cytosol] + Phosphate [extracellular space] → ADP [cytosol] + H+ [cytosol] + 2 Phosphate [cytosol]
   Genes: CS_bin_1_GM001355 or (CS_bin_1_GM001355 and CS_bin_1_GM001356 and CS_bin_1_GM001357 and CS_bin_1_GM001358)

64. Tripeptide Opp3 transport
   ATP [cytosol] + H2O [cytosol] + Proline-histidine-glutamine tripeptide [extracellular space] → ADP [cytosol] + H+ [cytosol] + Phosphate [cytosol] + Proline-histidine-glutamine tripeptide [cytosol]

65. L-proline transport via ABC system
   ATP [cytosol] + H2O [cytosol] + L-Proline [extracellular space] → ADP [cytosol] + H+ [cytosol] + Phosphate [cytosol] + L-Proline [cytosol]
   Genes: CS_bin_1_GM001868

66. Putrescine transport via ABC system, EC 3.6.3.31
   ATP [cytosol] + H2O [cytosol] + Putrescine [extracellular space] → ADP [cytosol] + H+ [cytosol] + Phosphate [cytosol] + Putrescine [cytosol]
   Genes: CS_bin_1_GM001868

67. Riboflavin transport in via proton symport
   H+ [extracellular space] + Riboflavin C17H20N4O6 [extracellular space] → H+ [cytosol] + Riboflavin C17H20N4O6 [cytosol]
   Genes: CS_bin_1_GM000291

68. Tripeptide transport
   ATP [cytosol] + H2O [cytosol] + Serine-glutamine-glycine tripeptide [extracellular space] → ADP [cytosol] + H+ [cytosol] + Phosphate [cytosol] + Serine-glutamine-glycine tripeptide [cytosol]

69. Spermidine transport via ABC system, EC 3.6.3.31
   ATP [cytosol] + H2O [cytosol] + Spermidine [extracellular space] → ADP [cytosol] + H+ [cytosol] + Phosphate [cytosol] + Spermidine [cytosol]
   Genes: CS_bin_1_GM001868

70. Thiamine transport via ABC system
   ATP [cytosol] + H2O [cytosol] + Thiamin [extracellular space] → ADP [cytosol] + H+ [cytosol] + Phosphate [cytosol] + Thiamin [cytosol]
   Genes: CS_bin_1_GM001515

71. Trehalose transport via PEP:Pyr PTS, EC 2.7.1.69
   Phosphoenolpyruvate [cytosol] + Trehalose [extracellular space] → Pyruvate [cytosol] + Alpha,alpha'-Trehalose 6-phosphate [cytosol]
   Genes: CS_bin_1_GM000764

72. L-valine transport via ABC system
   ATP [cytosol] + H2O [cytosol] + L-Valine [extracellular space] → ADP [cytosol] + H+ [cytosol] + Phosphate [cytosol] + L-Valine [cytosol]
   Genes: CS_bin_1_GM001868

73. Xylotriose ABC transport
   ATP [cytosol] + H2O [cytosol] + Xylotriose [extracellular space] → ADP [cytosol] + H+ [cytosol] + Phosphate [cytosol] + Xylotriose [cytosol]

74. Xylobiose ABC transport
   ATP [cytosol] + H2O [cytosol] + Xylobiose [extracellular space] → ADP [cytosol] + H+ [cytosol] + Phosphate [cytosol] + Xylobiose [cytosol]

75. D-xylose transport in via proton symport
   H+ [extracellular space] + D-Xylose [extracellular space] → H+ [cytosol] + D-Xylose [cytosol]
   Genes: CS_bin_1_GM000106

76. Facilitated diffusion
   Folate [extracellular space] → Folate [cytosol]
   Genes: CS_bin_1_GM000291

77. Acetoin transport via ABC system
   R Acetoin [extracellular space] + ATP [cytosol] + H2O [cytosol] → R Acetoin [cytosol] + ADP [cytosol] + H+ [cytosol] + Phosphate [cytosol]
   Genes: CS_bin_1_GM000543 or CS_bin_1_GM001327

78. Acetoin efflux  via ABC system
   R Acetoin [cytosol] + ATP [cytosol] + H2O [cytosol] → R Acetoin [extracellular space] + ADP [cytosol] + H+ [cytosol] + Phosphate [cytosol]
   Genes: CS_bin_1_GM001327

79. Citrate transport in via Ni complex
   Citrate [extracellular space] + H+ [extracellular space] + Nickel [extracellular space] → Citrate [cytosol] + H+ [cytosol] + Nickel [cytosol]

80. Nickel transport in/out via permease(noH+)
   Nickel [cytosol] ⇌ Nickel [extracellular space]
   Genes: CS_bin_1_GM000493

81. Cobalt (Co+2) transport via diffusion (extracellular to cytoplasm)
   Co2+ [cytosol] ⇌ Co2+ [extracellular space]
   Genes: CS_bin_1_GM000493

82. Cobalt transport via ABC system
   ATP [cytosol] + Co2+ [extracellular space] + H2O [cytosol] → ADP [cytosol] + Co2+ [cytosol] + H+ [cytosol] + Phosphate [cytosol]
   Genes: CS_bin_1_GM000665 or (CS_bin_1_GM000291 and CS_bin_1_GM001515)

83. Copper transport via ABC system, EC 3.6.3.4
   ATP [cytosol] + Copper [extracellular space] + H2O [cytosol] → ADP [cytosol] + Copper [cytosol] + H+ [cytosol] + Phosphate [cytosol]
   Genes: CS_bin_1_GM001900

84. Copper export via ATPase, EC 3.6.3.4
   ATP [cytosol] + Copper [cytosol] + H2O [cytosol] → ADP [cytosol] + Copper [extracellular space] + H+ [cytosol] + Phosphate [cytosol]
   Genes: CS_bin_1_GM001900

85. Molybdate transport via ABC system, EC 3.6.3.29
   ATP [cytosol] + H2O [cytosol] + Molybdate [extracellular space] → ADP [cytosol] + H+ [cytosol] + Molybdate [cytosol] + Phosphate [cytosol]
   Genes: CS_bin_1_GM000958

86. T06232b, EC 3.6.3.29
   ATP [cytosol] + H2O [cytosol] + Molybdate [cytosol] → ADP [cytosol] + H+ [cytosol] + Molybdate [extracellular space] + Phosphate [cytosol]
   Genes: CS_bin_1_GM000958

87. D-ribose transport via ABC system, EC 3.6.3.17
   ATP [cytosol] + H2O [cytosol] + D-Ribose [extracellular space] → ADP [cytosol] + H+ [cytosol] + Phosphate [cytosol] + D-Ribose [cytosol]
   Genes: CS_bin_1_GM000596 or CS_bin_1_GM000895 or (CS_bin_1_GM000106 and CS_bin_1_GM000596) or (CS_bin_1_GM000895 and CS_bin_1_GM001351)

88. D ribose transport out via ABC system
   ATP [cytosol] + H2O [cytosol] + D-Ribose [cytosol] → ADP [cytosol] + H+ [cytosol] + Phosphate [cytosol] + D-Ribose [extracellular space]
   Genes: CS_bin_1_GM000895

Boundary reactions, cytosol, both ways: Benzaldehyde.

Boundary reactions, extracellular space, both ways: Coenzyme A.

Genes: CS_bin_1_GM000764, CS_bin_1_GM000543, CS_bin_1_GM001327, CS_bin_1_GM001868, CS_bin_1_GM000291, CS_bin_1_GM001549, CS_bin_1_GM000395, CS_bin_1_GM000493, CS_bin_1_GM000665, CS_bin_1_GM001515, CS_bin_1_GM000285, CS_bin_1_GM001900, CS_bin_1_GM000856, CS_bin_1_GM000596, CS_bin_1_GM000106, CS_bin_1_GM001615, CS_bin_1_GM000156, CS_bin_1_GM000683, CS_bin_1_GM000958, CS_bin_1_GM001355, CS_bin_1_GM001356, CS_bin_1_GM001357, CS_bin_1_GM001358, CS_bin_1_GM000895, CS_bin_1_GM001351

Subsystem: Transport